# De Novo Triacylglycerol Biosynthesis TG(a-25:0/a-21:0/16:0) (SMP0039204, PW040108)

Organism: Homo sapiens
Category: Metabolite Pathway / Metabolic

## Summary
A triglyceride (TG, triacylglycerol, TAG, or triacylglyceride) is an ester derived from glycerol and three fatty acids. Triglycerides are the main constituents of body fat in humans and other animals, as well as vegetable fat. They are also present in the blood to enable the bidirectional transference of adipose fat and blood glucose from the liver, and are a major component of human skin oils. (Wikipedia) De novo biosynthesis of triglycerides is also known as the phosphatidic acid pathway, and it is mainly associated with the liver and adipose tissue. All membrane-localized enzymes are coloured dark green in the image. First, dihydroxyacetone phosphate (or glycerone phosphate) from glycolysis is used by the cytosolic enzyme glycerol-3-phosphate dehydrogenase [NAD(+)] to synthesize sn-glycerol 3-phosphate. Second, the mitochondrial outer membrane enzyme glycerol-3-phosphate acyltransferase esterifies an acyl-group to the sn-1 position of sn-glycerol 3-phosphate to form 1-acyl-sn-glycerol 3-phosphate (lysophosphatidic acid or LPA). The next three steps are localized to the endoplasmic reticulum membrane. The enzyme 1-acyl-sn-glycerol-3-phosphate acyltransferase converts LPA into phosphatidic acid (1,2-diacyl-sn-glycerol 3-phosphate) by esterifying an acyl-group to the sn-2 position of the glycerol backbone. Next, magnesium-dependent phosphatidate phosphatase catalyzes the conversion of phosphatidic acid into diacylglycerol. Last, the enzyme diacylglycerol O-acyltransferase synthesizes triacylglycerol from diacylglycerol and a fatty acyl-CoA.

## Reactions
1. NADH + Dihydroxyacetone phosphate + Hydrogen Ion => NAD + Glycerol 3-phosphate; catalyst: Glycerol-3-phosphate dehydrogenase [NAD(+)], cytoplasmic (GPD1)
2. Anteisopentacosanoyl-CoA + Glycerol 3-phosphate => Coenzyme A + LPA(a-25:0/0:0); catalyst: Glycerol-3-phosphate acyltransferase 1, mitochondrial (GPAM)
3. LPA(a-25:0/0:0) + Anteisoheneicosanoyl-CoA => Coenzyme A + PA(a-25:0/a-21:0); catalyst: 1-acyl-sn-glycerol-3-phosphate acyltransferase alpha (AGPAT1)
4. PA(a-25:0/a-21:0) + Water => DG(a-25:0/a-21:0/0:0) + Phosphate; catalyst: Phosphatidate phosphatase LPIN1 (LPIN1)
5. DG(a-25:0/a-21:0/0:0) + Palmityl-CoA => Coenzyme A + TG(a-25:0/a-21:0/16:0); catalyst: Diacylglycerol O-acyltransferase 1 (DGAT1)

## Linked pathways
Glycolysis via Dihydroxyacetone phosphate

## Proteins
Glycerol-3-phosphate acyltransferase 1, mitochondrial (GPAM, Q9HCL2); Glycerol-3-phosphate dehydrogenase [NAD(+)], cytoplasmic (GPD1, P21695); 1-acyl-sn-glycerol-3-phosphate acyltransferase alpha (AGPAT1, Q99943); Diacylglycerol O-acyltransferase 1 (DGAT1, O75907); Phosphatidate phosphatase LPIN1 (LPIN1, Q14693)

## Metabolites
Anteisoheneicosanoyl-CoA; Anteisopentacosanoyl-CoA; Coenzyme A; DG(a-25:0/a-21:0/0:0); Dihydroxyacetone phosphate; Glycerol 3-phosphate; Hydrogen Ion; LPA(a-25:0/0:0); NAD; NADH; PA(a-25:0/a-21:0); Palmityl-CoA; Phosphate; TG(a-25:0/a-21:0/16:0); Water

## References
PMID 18238778, PMID 21873652, PMID 16214399, PMID 8944226, PMID 24549054, PMID 7772607, PMID 14702039, PMID 17974005